Transport, Outer Membrane Porin in an organism or community that the file does not name
Subsystem of E. coli iJR904 (bioasp/meneco-pp), a genome-scale metabolic model of an organism or community that the file does not name. It holds 177 reactions.
The model file names no subsystems; reactions are grouped by the subsystem or pathway that their identifiers have in BiGG, VMH, KEGG or MetaCyc, so a group may be only a fragment of its pathway.

1. (R)-Propane-1,2-diol transport via diffusion (extracellular to periplasm)
   (R)-Propane-1,2-diol [extraorganism] ⇌ (R)-Propane-1,2-diol [periplasm]

2. (S)-Propane-1,2-diol transport via diffusion (extracellular to periplasm)
   (S)-Propane-1,2-diol [extraorganism] ⇌ (S)-Propane-1,2-diol [periplasm]

3. 23cGMP transport via diffusion (extracellular to periplasm)
   2',3'-Cyclic GMP [extraorganism] ⇌ 2',3'-Cyclic GMP [periplasm]

4. 23cUMP transport via diffusion (extracellular to periplasm)
   2',3'-Cyclic UMP [extraorganism] ⇌ 2',3'-Cyclic UMP [periplasm]

5. 3AMP transport via diffusion (extracellular to periplasm)
   3 AMP C10H12N5O7P [extraorganism] ⇌ 3 AMP C10H12N5O7P [periplasm]

6. 3CMP transport via diffusion (extracellular to periplasm)
   3 CMP C9H12N3O8P [extraorganism] ⇌ 3 CMP C9H12N3O8P [periplasm]

7. LalaDgluMdap (tripeptide) transport via diffusion (extracellular to periplasm)
   L-alanine-D-glutamate-meso-2,6-diaminoheptanedioate [extraorganism] ⇌ L-alanine-D-glutamate-meso-2,6-diaminoheptanedioate [periplasm]

8. 4-hydroxyphenylacetaldehyde transport via diffusion (extracellular to periplasm)
   4-Hydroxyphenylacetaldehyde [extraorganism] ⇌ 4-Hydroxyphenylacetaldehyde [periplasm]

9. LalaDgluMdapDala (pentapeptide) transport via diffusion (extracellular to periplasm)
   L-alanine-D-glutamate-meso-2,6-diaminoheptanedioate-D-alanine [extraorganism] ⇌ L-alanine-D-glutamate-meso-2,6-diaminoheptanedioate-D-alanine [periplasm]

10. Acetaldehyde transport via diffusion (extracellular to periplasm)
   Acetaldehyde [extraorganism] ⇌ Acetaldehyde [periplasm]

11. N-acetyl-D-galactosamine transport via diffusion (extracellular to periplasm)
   N-Acetyl-D-galactosamine [extraorganism] ⇌ N-Acetyl-D-galactosamine [periplasm]

12. N-acetyl-D-glucosamine 1-phosphate transport via diffusion (extracellular to periplasm)
   N-Acetyl-D-glucosamine 1-phosphate [extraorganism] ⇌ N-Acetyl-D-glucosamine 1-phosphate [periplasm]

13. O-Acetyl-L-serine transport via diffusion (extracellular to periplasm)
   O-Acetyl-L-serine [extraorganism] ⇌ O-Acetyl-L-serine [periplasm]

14. Acetate transport via diffusion (extracellular to periplasm)
   Acetate [extraorganism] ⇌ Acetate [periplasm]

15. Adenine transport via diffusion (extracellular to periplasm)
   Adenine [extraorganism] ⇌ Adenine [periplasm]

16. Agmatine transport via diffusion (extracellular to periplasm)
   Agmatine [extraorganism] ⇌ Agmatine [periplasm]

17. Alpha-ketoglutarate transport via diffusion (extracellular to periplasm)
   2-Oxoglutarate [extraorganism] ⇌ 2-Oxoglutarate [periplasm]

18. D-alanyl-D-alanine (DalaDala) transport via diffusion (extracellular to periplasm)
   D-Alanyl-D-alanine [extraorganism] ⇌ D-Alanyl-D-alanine [periplasm]

19. L-alanine transport via diffusion (extracellular to periplasm)
   ala-L [extraorganism] ⇌ ala-L [periplasm]

20. Allantoin transport via diffusion (extracellular to periplasm)
   Allantoin [extraorganism] ⇌ Allantoin [periplasm]

21. GlcNAc-anhMurNAc transport via diffusion (extracellular to periplasm)
   N-Acetyl-D-glucosamine(anhydrous)N-Acetylmuramic acid [extraorganism] ⇌ N-Acetyl-D-glucosamine(anhydrous)N-Acetylmuramic acid [periplasm]

22. L-arabinose transport via diffusion (extracellular to periplasm)
   arab-L [extraorganism] ⇌ arab-L [periplasm]

23. L-arginine transport via diffusion (extracellular to periplasm)
   arg-L [extraorganism] ⇌ arg-L [periplasm]

24. L-ascorbate transport via diffusion (extracellular to periplasm)
   ascb-L [extraorganism] ⇌ ascb-L [periplasm]

25. L-asparagine transport via diffusion (extracellular to periplasm)
   asn-L [extraorganism] ⇌ asn-L [periplasm]

26. Arsenite transport via diffusion (extracellular to periplasm)
   Arsenite [extraorganism] ⇌ Arsenite [periplasm]

27. L-aspartate transport via diffusion (extracellular to periplasm)
   asp-L [extraorganism] ⇌ asp-L [periplasm]

28. Butyrate transport via diffusion (extracellular to periplasm)
   Butyrate (n-C4:0) [extraorganism] ⇌ Butyrate (n-C4:0) [periplasm]

29. Calcium (Ca+2) transport via diffusion (extracellular to periplasm), EC 3.6.3.8
   Calcium [extraorganism] ⇌ Calcium [periplasm]

30. Cadmium (Cd+2) transport via diffusion (extracellular to periplasm)
   Cadmium [extraorganism] ⇌ Cadmium [periplasm]

31. L-Cysteinylglycine transport via diffusion (extracellular to periplasm)
   Cys Gly C5H10N2O3S [extraorganism] ⇌ Cys Gly C5H10N2O3S [periplasm]

32. Choline transport via diffusion (extracellular to periplasm)
   Choline C5H14NO [extraorganism] ⇌ Choline C5H14NO [periplasm]

33. Citrate transport via diffusion (extracellular to periplasm)
   Citrate [extraorganism] ⇌ Citrate [periplasm]

34. Chloride (Cl-1) transport via diffusion (extracellular to periplasm)
   Chloride [extraorganism] ⇌ Chloride [periplasm]

35. CO2 transport via diffusion (extracellular to periplasm)
   CO2 [extraorganism] ⇌ CO2 [periplasm]

36. Cobalt (Co+2) transport via diffusion (extracellular to periplasm)
   Co2+ [extraorganism] ⇌ Co2+ [periplasm]

37. L-carnitine transport via diffusion (extracellular to periplasm)
   L-Carnitine [extraorganism] ⇌ L-Carnitine [periplasm]

38. Cytosine transport via diffusion (extracellular to periplasm)
   Cytosine [extraorganism] ⇌ Cytosine [periplasm]

39. Copper (Cu+1) transport via diffusion (extracellular to periplasm)
   Cu+ [extraorganism] ⇌ Cu+ [periplasm]

40. Cyanide transport via diffusion (extracellular to periplasm)
   Hydrogen cyanide [extraorganism] ⇌ Hydrogen cyanide [periplasm]

41. Cyanate transport via diffusion (extracellular to periplasm)
   Cyanate [extraorganism] ⇌ Cyanate [periplasm]

42. D-Alanine transport via diffusion (extracellular to periplasm)
   ala-D [extraorganism] ⇌ ala-D [periplasm]

43. DAMP transport via diffusion (extracellular to periplasm)
   DAMP C10H12N5O6P [extraorganism] ⇌ DAMP C10H12N5O6P [periplasm]

44. 1,5-Diaminopentane transport via diffusion (extracellular to periplasm)
   1,5-Diaminopentane [extraorganism] ⇌ 1,5-Diaminopentane [periplasm]

45. Decanoate transport via diffusion (extracellular to periplasm)
   Decanoate (n-C10:0) [extraorganism] ⇌ Decanoate (n-C10:0) [periplasm]

46. DCMP transport via diffusion (extracellular to periplasm)
   DCMP C9H12N3O7P [extraorganism] ⇌ DCMP C9H12N3O7P [periplasm]

47. 2-dehydro-3-deoxy-D-gluconate transport via diffusion (extracellular to periplasm)
   2-Dehydro-3-deoxy-D-gluconate [extraorganism] ⇌ 2-Dehydro-3-deoxy-D-gluconate [periplasm]

48. DGMP transport via diffusion (extracellular to periplasm)
   DGMP C10H12N5O7P [extraorganism] ⇌ DGMP C10H12N5O7P [periplasm]

49. Deoxyguanosine transport via diffusion (extracellular to periplasm)
   Deoxyguanosine [extraorganism] ⇌ Deoxyguanosine [periplasm]

50. Dihydroxyacetone transport via diffusion (extracellular to periplasm)
   Dihydroxyacetone [extraorganism] ⇌ Dihydroxyacetone [periplasm]

51. Deoxyinosine transport via diffusion (extracellular to periplasm)
   Deoxyinosine [extraorganism] ⇌ Deoxyinosine [periplasm]

52. Dimethyl sulfoxide transport via diffusion (extracellular to periplasm)
   Dimethyl sulfoxide [extraorganism] ⇌ Dimethyl sulfoxide [periplasm]

53. D-serine transport via diffusion (extracellular to periplasm)
   ser-D [extraorganism] ⇌ ser-D [periplasm]

54. DTMP transport via diffusion (extracellular to periplasm)
   DTMP C10H13N2O8P [extraorganism] ⇌ DTMP C10H13N2O8P [periplasm]

55. DUMP transport via diffusion (extracellular to periplasm)
   DUMP C9H11N2O8P [extraorganism] ⇌ DUMP C9H11N2O8P [periplasm]

56. Ethanolamine transport via diffusion (extracellular)
   Ethanolamine [extraorganism] ⇌ Ethanolamine [periplasm]

57. Ethanesulfonate transport via diffusion (extracellular to periplasm)
   Ethanesulfonate [extraorganism] ⇌ Ethanesulfonate [periplasm]

58. Formate transport via diffusion (extracellular to periplasm)
   Formate [extraorganism] ⇌ Formate [periplasm]

59. Fructoselysine transporter via diffusion (extracellular)
   Fructoselysine [extraorganism] ⇌ Fructoselysine [periplasm]

60. D-fructuronate transport via diffusion (extracellular)
   D-Fructuronate [extraorganism] ⇌ D-Fructuronate [periplasm]

61. Fumarate transport via diffusion (extracellular to periplasm)
   Fumarate [extraorganism] ⇌ Fumarate [periplasm]

62. D-glucose 1-phosphate transport via diffusion
   D-Glucose 1-phosphate [extraorganism] ⇌ D-Glucose 1-phosphate [periplasm]

63. Glycero-3-phosphoethanolamine transport via diffusion (extracellular to periplasm)
   Sn-Glycero-3-phosphoethanolamine [extraorganism] ⇌ Sn-Glycero-3-phosphoethanolamine [periplasm]

64. Glycerophoglycerol transport via diffusion (extracellular to periplasm)
   Glycerophosphoglycerol [extraorganism] ⇌ Glycerophosphoglycerol [periplasm]

65. Glycerophosphserine transport via diffusion (extracellular to periplasm)
   Glycerophosphoserine [extraorganism] ⇌ Glycerophosphoserine [periplasm]

66. Glucose 6-phosphate transport via diffusion (extracellular to periplasm)
   D-Glucose 6-phosphate [extraorganism] ⇌ D-Glucose 6-phosphate [periplasm]

67. Beta D-galactose transport via diffusion (extracellular to periplasm)
   gal-bD [extraorganism] ⇌ gal-bD [periplasm]

68. D-galactonate transport via diffusion (extracellular to periplasm)
   galctn-D [extraorganism] ⇌ galctn-D [periplasm]

69. Galactitol transport via diffusion (extracellular to periplasm)
   Galactitol [extraorganism] ⇌ Galactitol [periplasm]

70. D-galacturonate transport via diffusion (extracellular to periplasm)
   D-Galacturonate [extraorganism] ⇌ D-Galacturonate [periplasm]

71. D-galactose transport via diffusion (extracellular to periplasm)
   D-Galactose [extraorganism] ⇌ D-Galactose [periplasm]

72. D-glucosamine transport via diffusion (extracellular to periplasm)
   D-Glucosamine [extraorganism] ⇌ D-Glucosamine [periplasm]

73. Gamma-butyrobetaine transport via diffusion (extracellular to periplasm)
   Gamma-butyrobetaine [extraorganism] ⇌ Gamma-butyrobetaine [periplasm]

74. GDP transport via diffusion (extracellular to periplasm)
   GDP C10H12N5O11P2 [extraorganism] ⇌ GDP C10H12N5O11P2 [periplasm]

75. D-gluconate transport via diffusion (extracellular to periplasm)
   D-Gluconate [extraorganism] ⇌ D-Gluconate [periplasm]

76. D-glucuronate 1-phosphate transport via diffusion (extracellular to periplasm)
   D-Glucuronate 1-phosphate [extraorganism] ⇌ D-Glucuronate 1-phosphate [periplasm]

77. D-glucuronat transport via diffusion (extracellular to periplasm)
   D-Glucuronate [extraorganism] ⇌ D-Glucuronate [periplasm]

78. Glucose transport via diffusion (extracellular to periplasm)
   glc-D [extraorganism] ⇌ glc-D [periplasm]

79. L-glutamine transport via diffusion (extracellular to periplasm)
   gln-L [extraorganism] ⇌ gln-L [periplasm]

80. L-glutamate transport via diffusion (extracellular to periplasm)
   glu-L [extraorganism] ⇌ glu-L [periplasm]

81. Glyceraldehyde transport via diffusion (extracellular to periplasm)
   D-Glyceraldehyde [extraorganism] ⇌ D-Glyceraldehyde [periplasm]

82. Glycine betaine transport via diffusion (extracellular to periplasm)
   Glycine betaine [extraorganism] ⇌ Glycine betaine [periplasm]

83. Glycerol-2-phosphate transport via diffusion (extracellular to periplasm)
   Glycerol 2-phosphate [extraorganism] ⇌ Glycerol 2-phosphate [periplasm]

84. Glycolate transport via diffusion (extracellular to periplasm)
   Glycolate C2H3O3 [extraorganism] ⇌ Glycolate C2H3O3 [periplasm]

85. Glycerol transport via diffusion (extracellular to periplasm)
   Glycerol [extraorganism] ⇌ Glycerol [periplasm]

86. Glycine transport via diffusion (extracellular to periplasm)
   Glycine [extraorganism] ⇌ Glycine [periplasm]

87. GMP transport via diffusion (extracellular to periplasm)
   GMP C10H12N5O8P [extraorganism] ⇌ GMP C10H12N5O8P [periplasm]

88. Guanosine transport via diffusion (extracellular to periplasm)
   Guanosine [extraorganism] ⇌ Guanosine [periplasm]

89. Glutathione (ox) transport via diffusion (extracellular to periplasm)
   Oxidized glutathione [extraorganism] ⇌ Oxidized glutathione [periplasm]

90. Glutathione transport via diffusion (extracellular to periplasm)
   Reduced glutathione [extraorganism] ⇌ Reduced glutathione [periplasm]

91. GTP transport via diffusion (extracellular to periplasm)
   GTP C10H12N5O14P3 [extraorganism] ⇌ GTP C10H12N5O14P3 [periplasm]

92. Hydrogen transport via diffusion (extracellular to periplasm)
   Hydrogen [extraorganism] ⇌ Hydrogen [periplasm]

93. Mercury (Hg+2) transport via diffusion (extracellular to periplasm)
   Mercury charged 2 Hg [extraorganism] ⇌ Mercury charged 2 Hg [periplasm]

94. L-homoserine transport via diffusion (extracellular to periplasm)
   hom-L [extraorganism] ⇌ hom-L [periplasm]

95. Hexanoate transport via diffusion (extracellular to periplasm)
   Hexanoate (n-C6:0) [extraorganism] ⇌ Hexanoate (n-C6:0) [periplasm]

96. Hypoxanthine transport via diffusion (extracellular to periplasm)
   Hypoxanthine [extraorganism] ⇌ Hypoxanthine [periplasm]

97. Proton transport via diffusion (extracellular to periplasm)
   H+ [extraorganism] ⇌ H+ [periplasm]

98. L-idonate transport via diffusion (extracellular to periplasm)
   idon-L [extraorganism] ⇌ idon-L [periplasm]

99. L-isoleucine transport via diffusion (extracellular to periplasm)
   ile-L [extraorganism] ⇌ ile-L [periplasm]

100. IMP transport via diffusion (extracellular to periplasm)
   IMP C10H11N4O8P [extraorganism] ⇌ IMP C10H11N4O8P [periplasm]

101. Indole transport via diffusion (extracellular to periplasm)
   Indole [extraorganism] ⇌ Indole [periplasm]

102. Inositol transport via diffusion (extracellular to periplasm)
   Myo-Inositol [extraorganism] ⇌ Myo-Inositol [periplasm]

103. Potassium transport via diffusion (extracellular to periplasm)
   Potassium [extraorganism] ⇌ Potassium [periplasm]

104. Lactose transport via diffusion (extracellular to periplasm)
   Lactose C12H22O11 [extraorganism] ⇌ Lactose C12H22O11 [periplasm]

105. L-leucine transport via diffusion (extracellular to periplasm)
   leu-L [extraorganism] ⇌ leu-L [periplasm]

106. L-lysine transport via diffusion (extracellular to periplasm)
   lys-L [extraorganism] ⇌ lys-L [periplasm]

107. L-Lyxose transport via diffusion (extracellular to periplasm)
   lyx-L [extraorganism] ⇌ lyx-L [periplasm]

108. L-lactate transport via diffusion (extracellular to periplasm)
   lac-L [extraorganism] ⇌ lac-L [periplasm]

109. Mannose 6-phosphate transport via diffusion (extracellular to periplasm)
   D-Mannose 6-phosphate [extraorganism] ⇌ D-Mannose 6-phosphate [periplasm]

110. 2-O-alpha-mannosyl-D-glycerate transport via diffusion (extracellular to periplasm)
   2(alpha-D-Mannosyl)-D-glycerate [extraorganism] ⇌ 2(alpha-D-Mannosyl)-D-glycerate [periplasm]

111. D-mannose transport via diffusion (extracellular to periplasm)
   D-Mannose [extraorganism] ⇌ D-Mannose [periplasm]

112. Melibiose transport via diffusion (extracellular to periplasm)
   Melibiose C12H22O11 [extraorganism] ⇌ Melibiose C12H22O11 [periplasm]

113. D-methionine transport via diffusion (extracellular to periplasm)
   met-D [extraorganism] ⇌ met-D [periplasm]

114. L-methionine R-oxide diffusion (extracellular)
   metsox-R-L [extraorganism] ⇌ metsox-R-L [periplasm]

115. Magnesium (Mg+2) transport via diffusion (extracellular to periplasm)
   Magnesium [extraorganism] ⇌ Magnesium [periplasm]

116. S-methyl-L-methionine transport via diffusion (extracellular to periplasm)
   S-Methyl-L-methionine [extraorganism] ⇌ S-Methyl-L-methionine [periplasm]

117. Mannitol transport via diffusion (extracellular to periplasm)
   D-Mannitol [extraorganism] ⇌ D-Mannitol [periplasm]

118. Manganese (Mn+2) transport via diffusion (extracellular to periplasm)
   Manganese [extraorganism] ⇌ Manganese [periplasm]

119. Methanesulfonate transport via diffusion (extracellular to periplasm)
   Methanesulfonate [extraorganism] ⇌ Methanesulfonate [periplasm]

120. Nicotinic acid transport via diffusion (extracellular to periplasm)
   Nicotinate [extraorganism] ⇌ Nicotinate [periplasm]

121. Sodium transport via diffusion (extracellular to periplasm)
   Sodium [extraorganism] ⇌ Sodium [periplasm]

122. Ammonia transport via diffusion (extracellular to periplasm)
   Ammonium [extraorganism] ⇌ Ammonium [periplasm]

123. Nitrite transport via diffusion (extracellular to periplasm)
   Nitrite [extraorganism] ⇌ Nitrite [periplasm]

124. Nitrate transport via diffusion (extracellular to periplasm)
   Nitrate [extraorganism] ⇌ Nitrate [periplasm]

125. Nitric oxide transport via diffusion (extracellular to periplasm)
   Nitric oxide [extraorganism] ⇌ Nitric oxide [periplasm]

126. Superoxide anion transport via diffusion (extracellular to periplasm)
   Superoxide anion [extraorganism] ⇌ Superoxide anion [periplasm]

127. Oxygen transport via diffusion (extracellular to periplasm)
   O2 [extraorganism] ⇌ O2 [periplasm]

128. Phenethylacetaldehyde transport via diffusion (extracellular to periplasm)
   Phenylacetaldehyde [extraorganism] ⇌ Phenylacetaldehyde [periplasm]

129. L-phenylalanine transport via diffusion (extracellular to periplasm)
   phe-L [extraorganism] ⇌ phe-L [periplasm]

130. Pantothenate transport via diffusion (extracellular to periplasm)
   (R)-Pantothenate [extraorganism] ⇌ (R)-Pantothenate [periplasm]

131. Propanal transport via diffusion (extracellular to periplasm)
   Propanal [extraorganism] ⇌ Propanal [periplasm]

132. Propionate transport via diffusion
   Propionate (n-C3:0) [extraorganism] ⇌ Propionate (n-C3:0) [periplasm]

133. 3-phenylpropionate transport via diffusion (extracellular to periplasm)
   Phenylpropanoate [extraorganism] ⇌ Phenylpropanoate [periplasm]

134. Phosphonate transport via diffusion (extracellular to periplasm)
   Phosphonate [extraorganism] ⇌ Phosphonate [periplasm]

135. L-proline transport via diffusion (extracellular to periplasm)
   pro-L [extraorganism] ⇌ pro-L [periplasm]

136. Psicoselysine transporter via diffusion (extracellular)
   Psicoselysine [extraorganism] ⇌ Psicoselysine [periplasm]

137. Putrescine transport via diffusion (extracellular to periplasm)
   Putrescine [extraorganism] ⇌ Putrescine [periplasm]

138. Pyruvate transport via diffusion (extracellular to periplasm)
   Pyruvate [extraorganism] ⇌ Pyruvate [periplasm]

139. Ribose 5-phosphate transport via diffusion (extracellular to periplasm)
   Alpha-D-Ribose 5-phosphate [extraorganism] ⇌ Alpha-D-Ribose 5-phosphate [periplasm]

140. Ribose transport via diffusion (extracellular to periplasm)
   rib-D [extraorganism] ⇌ rib-D [periplasm]

141. D-sorbitol transport via diffusion (extracellular to periplasm)
   sbt-D [extraorganism] ⇌ sbt-D [periplasm]

142. L-serine transport via diffusion (extracellular to periplasm)
   ser-L [extraorganism] ⇌ ser-L [periplasm]

143. Shikimate transport via diffusion (extracellular to periplasm)
   Shikimate [extraorganism] ⇌ Shikimate [periplasm]

144. SO2 transport via diffusion (extracellular to periplasm)
   Sulfur dioxide [extraorganism] ⇌ Sulfur dioxide [periplasm]

145. Sulfite transport via diffusion (extracellular to periplasm)
   Sulfite [extraorganism] ⇌ Sulfite [periplasm]

146. Sulfate transport via diffusion (extracellular to periplasm)
   Sulfate [extraorganism] ⇌ Sulfate [periplasm]

147. Succinate transport via diffusion (extracellular to periplasm)
   Succinate [extraorganism] ⇌ Succinate [periplasm]

148. Sucrose transport transport via diffusion (extracellular to periplasm)
   Sucrose C12H22O11 [extraorganism] ⇌ Sucrose C12H22O11 [periplasm]

149. Sulfoaceate transport via diffusion (extracellular to periplasm)
   Sulfoacetate [extraorganism] ⇌ Sulfoacetate [periplasm]

150. Tartrate transport via diffusion (extracellular to periplasm)
   tartr-L [extraorganism] ⇌ tartr-L [periplasm]

151. Taurine transport via diffusion (extracellular to periplasm)
   Taurine C2H7NO3S [extraorganism] ⇌ Taurine C2H7NO3S [periplasm]

152. Thiocyanate transport via diffusion (extracellular to periplasm)
   Thiocyanate [extraorganism] ⇌ Thiocyanate [periplasm]

153. Thymidine transport via diffusion (extracellular to periplasm)
   Thymidine C10H14N2O5 [extraorganism] ⇌ Thymidine C10H14N2O5 [periplasm]

154. Thiamine transport via diffusion (extracellular to periplasm)
   Thiamin [extraorganism] ⇌ Thiamin [periplasm]

155. Phospho-L-threonine transport via diffusion (extracellular to periplasm)
   L-Threonine O-3-phosphate [extraorganism] ⇌ L-Threonine O-3-phosphate [periplasm]

156. L-threonine transport via diffusion (extracellular to periplasm)
   thr-L [extraorganism] ⇌ thr-L [periplasm]

157. Thymine transport via diffusion (extracellular to periplasm)
   Thymine C5H6N2O2 [extraorganism] ⇌ Thymine C5H6N2O2 [periplasm]

158. Trimethylamine N-oxide transport via diffusion (extracellular to periplasm)
   Trimethylamine N-oxide [extraorganism] ⇌ Trimethylamine N-oxide [periplasm]

159. L-tryptophan transport via diffusion (extracellular to periplasm)
   trp-L [extraorganism] ⇌ trp-L [periplasm]

160. Thiosulfate transport via diffusion (extracellular to periplasm)
   Thiosulfate [extraorganism] ⇌ Thiosulfate [periplasm]

161. Tungstate transport via diffusion (extracellular to periplasm)
   Tungstate [extraorganism] ⇌ Tungstate [periplasm]

162. Tyramine transport via diffusion (extracellular to periplasm)
   Tyramine [extraorganism] ⇌ Tyramine [periplasm]

163. Phopho-L-tyrosine transport via diffusion (extracellular to periplasm)
   Phosphotyrosine [extraorganism] ⇌ Phosphotyrosine [periplasm]

164. L-tyrosine transport via diffusion (extracellular to periplasm)
   tyr-L [extraorganism] ⇌ tyr-L [periplasm]

165. UDPgalactose transport via diffusion (extracellular to periplasm)
   UDPgalactose [extraorganism] ⇌ UDPgalactose [periplasm]

166. UDP-D-glucuronate transport via diffusion (extracellular to periplasm)
   UDP-D-glucuronate [extraorganism] ⇌ UDP-D-glucuronate [periplasm]

167. UDPglucose transport via diffusion (extracellular to periplasm)
   UDPglucose [extraorganism] ⇌ UDPglucose [periplasm]

168. UMP transport via diffusion (extracellular to periplasm)
   UMP C9H11N2O9P [extraorganism] ⇌ UMP C9H11N2O9P [periplasm]

169. Uracil transport via diffusion (extracellular to periplasm)
   Uracil [extraorganism] ⇌ Uracil [periplasm]

170. Urea transport via diffusion (extracellular to periplasm)
   Urea CH4N2O [extraorganism] ⇌ Urea CH4N2O [periplasm]

171. L-valine transport via diffusion (extracellular to periplasm)
   val-L [extraorganism] ⇌ val-L [periplasm]

172. Xanthine transport via diffusion (extracellular to periplasm)
   Xanthine [extraorganism] ⇌ Xanthine [periplasm]

173. XMP transport via diffusion (extracellular to periplasm)
   Xanthosine 5'-phosphate [extraorganism] ⇌ Xanthosine 5'-phosphate [periplasm]

174. Xanthosine transport via diffusion (extracellular to periplasm)
   Xanthosine [extraorganism] ⇌ Xanthosine [periplasm]

175. L-xylulose transport via diffusion (extracellular to periplasm)
   xylu-L [extraorganism] ⇌ xylu-L [periplasm]

176. D-xylose transport via diffusion (extracellular to periplasm)
   xyl-D [extraorganism] ⇌ xyl-D [periplasm]

177. Zinc (Zn+2) transport via diffusion (extracellular to periplasm)
   Zinc [extraorganism] ⇌ Zinc [periplasm]